Inorganic Ion Transport and Metabolism in an organism or community that the file does not name
Subsystem of model (segrelab/GEM-atcc27126), a genome-scale metabolic model of an organism or community that the file does not name. It holds 5 reactions and 6 genes.
The model file names no subsystems; reactions are grouped by the subsystem or pathway that their identifiers have in BiGG, VMH, KEGG or MetaCyc, so a group may be only a fragment of its pathway.

1. phosphate-transporting ATPase, EC 3.6.3.27, 7.3.2.1
   H2O [cytosol] + ATP [cytosol] + Phosphate [extracellular space] → ADP [cytosol] + 2 Phosphate [cytosol] + H+ [cytosol]
   Genes: MASE_RS03630 and MASE_RS03010 and MASE_RS03635 and MASE_RS03625

2. magnesium transport in/out via permease (no H+), EC 1.A.35.-.-
   Mg [cytosol] ⇌ Mg [extracellular space]
   Genes: MASE_RS00710 and MASE_RS03310

3. O2 transport via diffusion
   O2 [extracellular space] → O2 [cytosol]

4. enterobactin Fe(III) binding (spontaneous)
   Enterobactin + fe3 ⇌ Fe-enterochlin  (extracellular space)

5. Cobalt (Co+2) ABC transporter (periplasm)
   H2O [cytosol] + ATP [cytosol] + Co2+ [extracellular space] → ADP [cytosol] + Phosphate [cytosol] + H+ [cytosol] + Co2+ [cytosol]

Genes: MASE_RS03630, MASE_RS03010, MASE_RS03635, MASE_RS03625, MASE_RS00710, MASE_RS03310